Lactobacillus crispatus strain VMC1 (Tjmoutinho/Lactobacillus): Reactions with no subsystem (part 1 of 2)
Organism: Lactobacillus crispatus
266 reactions and 191 genes.

1. N-Acyl-L-aspartate amidohydrolase, EC 3.5.1.15
   H2O + N-Acyl-L-aspartate ⇌ L-Aspartate + Carboxylic acid  (cytosol)
   Genes: 47770__SBML_DOTSBML_DOT__peg.696

2. aminopeptidase, EC 3.4.13.18
   H2O + gly-asp-L ⇌ Glycine + L-Aspartate  (cytosol)
   Genes: 47770__SBML_DOTSBML_DOT__peg.995 or 47770__SBML_DOTSBML_DOT__peg.1401

3. Gly-Phe aminopeptidase, EC 3.4.11.2
   H2O + Gly-Phe ⇌ Glycine + L-Phenylalanine  (cytosol)
   Genes: 47770__SBML_DOTSBML_DOT__peg.995 or 47770__SBML_DOTSBML_DOT__peg.1401

4. aminopeptidase, EC 3.4.13.18
   H2O + L-alanylglycine ⇌ Glycine + L-Alanine  (cytosol)
   Genes: 47770__SBML_DOTSBML_DOT__peg.995 or 47770__SBML_DOTSBML_DOT__peg.1401

5. Gly-Try aminopeptidase, EC 3.4.11.2
   H2O + Gly-Tyr ⇌ Glycine + L-Tyrosine  (cytosol)
   Genes: 47770__SBML_DOTSBML_DOT__peg.995 or 47770__SBML_DOTSBML_DOT__peg.1401

6. aminopeptidase, EC 3.4.13.18
   H2O + Gly-Gln ⇌ Glycine + L-Glutamine  (cytosol)
   Genes: 47770__SBML_DOTSBML_DOT__peg.995 or 47770__SBML_DOTSBML_DOT__peg.1401

7. Gly-Cys aminopeptidase, EC 3.4.11.2
   H2O + Gly-Cys ⇌ Glycine + L-Cysteine  (cytosol)
   Genes: 47770__SBML_DOTSBML_DOT__peg.995 or 47770__SBML_DOTSBML_DOT__peg.1401

8. methionyl aminopeptidase
   H2O + gly-glu-L ⇌ L-Glutamate + Glycine  (cytosol)
   Genes: 47770__SBML_DOTSBML_DOT__peg.995 or 47770__SBML_DOTSBML_DOT__peg.1401

9. 10-Formyltetrahydrofolate:L-glutamate ligase (ADP-forming), EC 6.3.2.12, 6.3.2.17
   ATP + L-Glutamate + 10-Formyltetrahydrofolate → ADP + Phosphate + H+ + 10-Formyl-THF-L-glutamate  (cytosol)
   Genes: 47770__SBML_DOTSBML_DOT__peg.1091 and 47770__SBML_DOTSBML_DOT__peg.1091

10. methionyl aminopeptidase
   H2O + ala-L-glu-L ⇌ L-Glutamate + L-Alanine  (cytosol)
   Genes: 47770__SBML_DOTSBML_DOT__peg.995 or 47770__SBML_DOTSBML_DOT__peg.1401

11. 4-Hydroxy-L-glutamate:2-oxoglutarate aminotransferase, EC 2.6.1.23
   2-Oxoglutarate + 4-Hydroxy-L-glutamate ⇌ L-Glutamate + 4-Hydroxy-2-oxoglutarate  (cytosol)
   Genes: 47770__SBML_DOTSBML_DOT__peg.1178

12. ATP:L-glutamate 1-phosphotransferase, EC 2.7.2.13
   ATP + L-Glutamate + H+ ⇌ ADP + L-Glutamyl 1-phosphate  (cytosol)
   Genes: 47770__SBML_DOTSBML_DOT__peg.2066

13. GramPositiveBiomass auto biomass
   41.2914 ATP + 0.00793966 NAD + 0.00793966 NADP + 0.00793966 CoA + 0.00793966 FAD + 0.00793966 Pyridoxal phosphate + 0.00793966 S-Adenosyl-L-methionine + 0.261005 L-Glutamate + 0.00793966 Heme + 0.00793966 Mn2+ + 0.409331 Glycine + 0.00793966 Zn2+ + 0.267561 L-Alanine + 0.0424026 GTP + 0.323695 L-Lysine + 0.148326 L-Aspartate + 0.00793966 GSH + 0.00793966 Sulfate + 0.193398 L-Arginine + 0.0261242 CTP + 0.261005 L-Glutamine + 0.216753 L-Serine + 0.00793966 TPP + 0.00793966 Cu2+ + 0.113498 L-Methionine + 0.0282247 UTP + 0.00793966 Ca2+ + 0.0544956 L-Tryptophan + 0.176189 L-Phenylalanine + 41.257 H+ + 0.11104 L-Tyrosine + 0.056954 L-Cysteine + 0.00793966 Tetrahydrofolate + 0.00793966 Cl- + 0.34746 L-Leucine + 0.0169917 dATP + 0.00793966 Putrescine + 0.0819482 L-Histidine + 0.161028 L-Proline + 0.148326 L-Asparagine + 0.00793966 Co2+ + 0.307716 L-Valine + 0.186842 L-Threonine + 0.00793966 Calomide + 0.00793966 10-Formyltetrahydrofolate + 0.00793966 K+ + 0.00793966 Riboflavin + 0.00988538 dGTP + 0.00793966 Mg + 0.00793966 Spermidine + 0.270429 L-Isoleucine + 0.00793966 5-Methyltetrahydrofolate + 0.00988538 dCTP + 0.0169917 TTP + 0.00793966 Siroheme + 0.00180606 Bactoprenyl diphosphate + 0.00793966 Fe2+ + 0.00793966 fe3 + 0.00180606 tcam + 0.00793966 ACP + 0.00793966 2-Demethylmenaquinone 8 + 0.00793966 Menaquinone 8 + 0.00858713 phosphatidylethanolamine dioctadecanoyl + 0.00858713 Phosphatidylglycerol dioctadecanoyl + 0.00793966 Ubiquinone-8 + 0.00180606 Peptidoglycan polymer (n subunits) + 0.00180606 glycerol teichoic acid (n=45), linked, unsubstituted + 0.00180606 glycerol teichoic acid (n=45), linked, D-ala substituted + 0.00180606 glycerol teichoic acid (n=45), linked, glucose substituted + 0.00858713 Diisoheptadecanoylphosphatidylethanolamine + 0.00858713 Dianteisoheptadecanoylphosphatidylethanolamine + 0.00858713 Diisoheptadecanoylphosphatidylglycerol + 0.00858713 Dianteisoheptadecanoylphosphatidylglycerol + 0.00180606 Stearoyllipoteichoic acid (n=24), linked, unsubstituted + 0.00180606 Isoheptadecanoyllipoteichoic acid (n=24), linked, unsubstituted + 0.00180606 Anteisoheptadecanoyllipoteichoic acid (n=24), linked, unsubstituted + 0.00180606 Stearoyllipoteichoic acid (n=24), linked, glucose substituted + 0.00180606 Isoheptadecanoyllipoteichoic acid (n=24), linked, glucose substituted + 0.00180606 Anteisoheptadecanoyllipoteichoic acid (n=24), linked, glucose substituted + 0.00180606 Stearoyllipoteichoic acid (n=24), linked, N-acetyl-D-glucosamine + 0.00180606 Isoheptadecanoyllipoteichoic acid (n=24), linked, N-acetyl-D-glucosamine + 0.00180606 Anteisoheptadecanoyllipoteichoic acid (n=24), linked, N-acetyl-D-glucosamine + 0.00180606 Stearoyllipoteichoic acid (n=24), linked, D-alanine substituted + 0.00180606 Isoheptadecanoyllipoteichoic acid (n=24), linked, D-alanine substituted + 0.00180606 Anteisoheptadecanoyllipoteichoic acid (n=24), linked, D-alanine substituted + 0.00858713 Stearoylcardiolipin (B. subtilis) + 0.00858713 Isoheptadecanoylcardiolipin (B. subtilis) + 0.00858713 Anteisoheptadecanoylcardiolipin (B. subtilis) + Protein biosynthesis + DNA replication + RNA transcription → 45.354 H2O + 41.257 ADP + 41.2491 Phosphate + 0.1849 PPi + 0.00793966 Dimethylbenzimidazole + 0.00793966 Cobinamide + Biomass + 0.00793966 apo-ACP + 0.00722423 Peptidoglycan polymer (n-1 subunits)  (cytosol)

14. Peptidoglycan subunit synthesis
   Undecaprenyl-diphospho-N-acetylmuramoyl--N-acetylglucosamine-L-ala-D-glu-meso-2-6-diaminopimeloyl-D-ala-D-ala + Peptidoglycan polymer (n-1 subunits) ⇌ Bactoprenyl diphosphate + Peptidoglycan polymer (n subunits)  (cytosol)
   Genes: 47770__SBML_DOTSBML_DOT__peg.1270 or 47770__SBML_DOTSBML_DOT__peg.593

15. Teichoic acid (unsubstituted) export, EC 3.6.3.40
   Prenol-45n teichoic acid + Peptidoglycan polymer (n-1 subunits) → H+ + Undecaprenylphosphate + glycerol teichoic acid (n=45), linked, unsubstituted  (cytosol)

16. Teichoic acid (glucose substituted) export, EC 3.6.3.40
   Prenol-45n teichoic acid-glucose substituted + Peptidoglycan polymer (n-1 subunits) → H+ + Undecaprenylphosphate + glycerol teichoic acid (n=45), linked, glucose substituted  (cytosol)

17. Teichoic acid (D-alanine substituted) export, EC 3.6.3.40
   Prenol-45n teichoic acid-alanine substituted + Peptidoglycan polymer (n-1 subunits) → H+ + Undecaprenylphosphate + glycerol teichoic acid (n=45), linked, D-ala substituted  (cytosol)

18. methionyl aminopeptidase
   H2O + ala-L-Thr-L ⇌ L-Alanine + L-Threonine  (cytosol)
   Genes: 47770__SBML_DOTSBML_DOT__peg.995 or 47770__SBML_DOTSBML_DOT__peg.1401

19. aminopeptidase, EC 3.4.13.18
   H2O + Ala-Gln ⇌ L-Alanine + L-Glutamine  (cytosol)
   Genes: 47770__SBML_DOTSBML_DOT__peg.995 or 47770__SBML_DOTSBML_DOT__peg.1401

20. aminopeptidase, EC 3.4.13.18
   H2O + ala-L-asp-L ⇌ L-Alanine + L-Aspartate  (cytosol)
   Genes: 47770__SBML_DOTSBML_DOT__peg.995 or 47770__SBML_DOTSBML_DOT__peg.1401

21. aminopeptidase, EC 3.4.13.18
   H2O + Ala-His ⇌ L-Alanine + L-Histidine  (cytosol)
   Genes: 47770__SBML_DOTSBML_DOT__peg.995 or 47770__SBML_DOTSBML_DOT__peg.1401

22. methionyl aminopeptidase
   H2O + H+ + met-L-ala-L ⇌ L-Alanine + L-Methionine  (cytosol)
   Genes: 47770__SBML_DOTSBML_DOT__peg.995 or 47770__SBML_DOTSBML_DOT__peg.1401

23. aminopeptidase, EC 3.4.13.18
   H2O + Gly-Met ⇌ Glycine + L-Methionine  (cytosol)
   Genes: 47770__SBML_DOTSBML_DOT__peg.995 or 47770__SBML_DOTSBML_DOT__peg.1401

24. Gly-Leu aminopeptidase, EC 3.4.11.2
   H2O + Gly-Leu ⇌ Glycine + L-Leucine  (cytosol)
   Genes: 47770__SBML_DOTSBML_DOT__peg.995 or 47770__SBML_DOTSBML_DOT__peg.1401

25. Glycodeoxycholate amidohydrolase, EC 3.5.1.24
   H2O + Glycodeoxycholate ⇌ Glycine + Deoxycholate  (cytosol)
   Genes: 47770__SBML_DOTSBML_DOT__peg.1474

26. methionyl aminopeptidase
   H2O + gly-asn-L ⇌ Glycine + L-Asparagine  (cytosol)
   Genes: 47770__SBML_DOTSBML_DOT__peg.995 or 47770__SBML_DOTSBML_DOT__peg.1401

27. Taurodeoxycholate amidohydrolase, EC 3.5.1.24
   H2O + Taurodeoxycholate ⇌ Taurine + Deoxycholate  (cytosol)
   Genes: 47770__SBML_DOTSBML_DOT__peg.1474

28. thiazole phosphate synthesis
   ATP + L-Tyrosine + L-Cysteine + 1-deoxy-D-xylulose5-phosphate → H2O + CO2 + PPi + AMP + L-Alanine + 2 H+ + 4-Methyl-5--2-phosphoethyl-thiazole + 4-Hydroxy-benzylalcohol  (cytosol)
   Genes: 47770__SBML_DOTSBML_DOT__peg.1927

29. O-Acylcarnitine acylhydrolase, EC 3.1.1.28
   H2O + O-Acylcarnitine ⇌ Carboxylic acid + H+ + Carnitine  (cytosol)
   Genes: 47770__SBML_DOTSBML_DOT__peg.1871

30. rxn07056, EC 3.5.1.1, 3.5.1.12, 3.5.1.19
   H2O + Amide ⇌ NH3 + Carboxylic acid  (cytosol)
   Genes: 47770__SBML_DOTSBML_DOT__peg.1979

31. isohexadecanoyl-lipoteichoic acid synthesis (n=24), linked, unsubstituted, EC 2.7.8.12
   24 CDPglycerol + Diglucosyl-1,2 diisohexadecanoylglycerol ⇌ 24 CMP + 24 H+ + Isohexadecanoyllipoteichoic acid (n=24), linked, unsubstituted  (cytosol)
   Genes: 47770__SBML_DOTSBML_DOT__peg.1478

32. isohexadecanoyl-lipoteichoic acid synthesis (n=24), unlinked, D-alanine substituted
   24 ATP + 24 D-Alanine + Isohexadecanoyllipoteichoic acid (n=24), linked, unsubstituted → 24 PPi + 24 AMP + 48 H+ + Isohexadecanoyllipoteichoic acid (n=24), linked, D-alanine substituted  (cytosol)
   Genes: 47770__SBML_DOTSBML_DOT__peg.201

33. isohexadecanoyl-lipoteichoic acid synthesis (n=24), linked, glucose substituted, EC 2.4.1.52
   24 UDP-glucose + Isohexadecanoyllipoteichoic acid (n=24), linked, unsubstituted ⇌ 24 UDP + Isohexadecanoyllipoteichoic acid (n=24), linked, glucose substituted  (cytosol)
   Genes: 47770__SBML_DOTSBML_DOT__peg.1483

34. [Acyl-carrier-protein] acetyltransferase
   CoA + Myristoyl-ACP ⇌ Myristoyl-CoA + ACP  (cytosol)
   Genes: 47770__SBML_DOTSBML_DOT__peg.1316

35. stearyl-ACP:[acyl-carrier-protein] transferase, EC 2.3.1.3
   CoA + H+ + Octodecanoyl-ACP ⇌ strcoa + ACP  (cytosol)
   Genes: 47770__SBML_DOTSBML_DOT__peg.1316

36. 13-methyl-tetra-decanoyl-ACP:[acyl-carrier-protein] transferase, EC 2.3.1.0
   CoA + 2 H+ + 13-methyl-tetra-decanoyl-ACP ⇌ fa3coa + ACP  (cytosol)
   Genes: 47770__SBML_DOTSBML_DOT__peg.1316

37. 2-methylbutanoyl-CoA:[acyl-carrier-protein] transferase, EC 2.3.1.0
   2-Methylbutyryl-CoA + ACP ⇌ CoA + H+ + 2-methylbutyryl-ACP  (cytosol)
   Genes: 47770__SBML_DOTSBML_DOT__peg.1316

38. 4-methyl-3-oxo-hexanoyl-ACP:malonyl-[acyl-carrier-protein] C-acyltransferase (decarboxylating), EC 2.3.1.0
   Malonyl-acyl-carrierprotein- + 2-methylbutyryl-ACP → CO2 + ACP + 4-methyl-3-oxo-hexanoyl-ACP  (cytosol)
   Genes: (47770__SBML_DOTSBML_DOT__peg.1313 or 47770__SBML_DOTSBML_DOT__peg.1314) and 47770__SBML_DOTSBML_DOT__peg.1318

39. 2-methylpropionyl-CoA:[acyl-carrier-protein] transferase, EC 2.3.1.0
   Isobutyryl-CoA + ACP ⇌ CoA + H+ + isobutyryl-ACP  (cytosol)
   Genes: 47770__SBML_DOTSBML_DOT__peg.1316

40. 2-methylpropionyl-ACP:malonyl-[acyl-carrier-protein] C-acyltransferase (decarboxylating), EC 2.3.1.0
   Malonyl-acyl-carrierprotein- + isobutyryl-ACP → CO2 + ACP + 4-methyl-3-oxo-pentanoyl-ACP  (cytosol)
   Genes: (47770__SBML_DOTSBML_DOT__peg.1313 or 47770__SBML_DOTSBML_DOT__peg.1314) and 47770__SBML_DOTSBML_DOT__peg.1318

41. 14-methyl-hexa-decanoyl-ACP:[acyl-carrier-protein] transferase, EC 2.3.1.0
   CoA + 2 H+ + 14-methyl-hexa-decanoyl-ACP ⇌ fa12coa + ACP  (cytosol)
   Genes: 47770__SBML_DOTSBML_DOT__peg.1316

42. anteisoheptadecanoyl-glycerol-3-phosphate O-acyltransferase, EC 2.3.1.15
   Glycerol-3-phosphate + fa12coa → CoA + 1-anteisoheptadecanoyl-sn-glycerol 3-phosphate  (cytosol)

43. anteisoheptadecanoyl-1-acylglycerol-3-phosphate O-acyltransferase, EC 2.3.1.51
   fa12coa + 1-anteisoheptadecanoyl-sn-glycerol 3-phosphate → CoA + H+ + 1,2-dianteisoheptadecanoyl-sn-glycerol 3-phosphate  (cytosol)

44. anteisoheptadecanoyl-phosphatidate cytidylyltransferase, EC 2.7.7.41
   CTP + 1,2-dianteisoheptadecanoyl-sn-glycerol 3-phosphate ⇌ PPi + H+ + CDP-1,2-dianteisoheptadecanoylglycerol  (cytosol)
   Genes: 47770__SBML_DOTSBML_DOT__peg.126

45. anteisoheptadecanoyl-CDPdiacylglycerol:sn-glycerol-3-phosphate 3-phosphatidyltransferase, EC 2.7.8.5
   Glycerol-3-phosphate + CDP-1,2-dianteisoheptadecanoylglycerol ⇌ CMP + Dianteisoheptadecanoylphosphatidylglycerophosphate  (cytosol)
   Genes: 47770__SBML_DOTSBML_DOT__peg.1881

46. anteisoheptadecanoyl-Phosphatidylglycerophosphate phosphohydrolase, EC 3.1.3.27
   H2O + Dianteisoheptadecanoylphosphatidylglycerophosphate → Phosphate + H+ + Dianteisoheptadecanoylphosphatidylglycerol  (cytosol)

47. anteisoheptadecanoyl-cardiolipin synthase
   2 Dianteisoheptadecanoylphosphatidylglycerol → Glycerol + Anteisoheptadecanoylcardiolipin (B. subtilis)  (cytosol)

48. Glycerophosphodiester phosphodiesterase (Glycerophosphoglycerol), EC 3.1.4.46
   H2O + Glycerophosphoglycerol ⇌ H+ + Glycerol-3-phosphate + Glycerol  (cytosol)
   Genes: 47770__SBML_DOTSBML_DOT__peg.1359 or 47770__SBML_DOTSBML_DOT__peg.1500 or 47770__SBML_DOTSBML_DOT__peg.1577

49. isopentadecanoyl-CDPdiacylglycerol:sn-glycerol-3-phosphate 3-phosphatidyltransferase, EC 2.7.8.5
   Glycerol-3-phosphate + CDP-1,2-diisopentadecanoylglycerol ⇌ CMP + Diisopentadecanoylphosphatidylglycerophosphate  (cytosol)
   Genes: 47770__SBML_DOTSBML_DOT__peg.1881

50. anteisopentadecanoyl-CDPdiacylglycerol:sn-glycerol-3-phosphate 3-phosphatidyltransferase, EC 2.7.8.5
   Glycerol-3-phosphate + CDP-1,2-dianteisopentadecanoylglycerol ⇌ CMP + Dianteisopentadecanoylphosphatidylglycerophosphate  (cytosol)
   Genes: 47770__SBML_DOTSBML_DOT__peg.1881

51. Phosphatidylglycerol synthase (n-C16:0), EC 2.7.8.5
   Glycerol-3-phosphate + CDP-1,2-dihexadecanoylglycerol ⇌ CMP + Phosphatidylglycerophosphate dihexadecanoyl  (cytosol)
   Genes: 47770__SBML_DOTSBML_DOT__peg.1881

52. Phosphatidylglycerol synthase (n-C18:1), EC 2.7.8.5
   Glycerol-3-phosphate + CDP-1,2-dioctadec-11-enoylglycerol ⇌ CMP + Phosphatidylglycerophosphate dioctadec-11-enoyl  (cytosol)
   Genes: 47770__SBML_DOTSBML_DOT__peg.1881

53. isohexadecanoyl-CDPdiacylglycerol:sn-glycerol-3-phosphate 3-phosphatidyltransferase, EC 2.7.8.5
   Glycerol-3-phosphate + CDP-1,2-diisohexadecanoylglycerol ⇌ CMP + Diisohexadecanoylphosphatidylglycerophosphate  (cytosol)
   Genes: 47770__SBML_DOTSBML_DOT__peg.1881

54. Phosphatidylglycerol synthase (n-C18:0), EC 2.7.8.5
   Glycerol-3-phosphate + CDP-1,2-dioctadecanoylglycerol ⇌ CMP + Phosphatidylglycerophosphate dioctadecanoyl  (cytosol)
   Genes: 47770__SBML_DOTSBML_DOT__peg.1881

55. Phosphatidylglycerol synthase (n-C14:1), EC 2.7.8.5
   Glycerol-3-phosphate + CDP-1,2-ditetradec-7-enoylglycerol ⇌ CMP + Phosphatidylglycerophosphate ditetradec-7-enoyl  (cytosol)
   Genes: 47770__SBML_DOTSBML_DOT__peg.1881

56. Phosphatidylglycerol synthase (n-C14:0), EC 2.7.8.5
   Glycerol-3-phosphate + CDP-1,2-ditetradecanoylglycerol ⇌ CMP + Phosphatidylglycerophosphate ditetradecanoyl  (cytosol)
   Genes: 47770__SBML_DOTSBML_DOT__peg.1881

57. isoheptadecanoyl-CDPdiacylglycerol:sn-glycerol-3-phosphate 3-phosphatidyltransferase, EC 2.7.8.5
   Glycerol-3-phosphate + CDP-1,2-diisoheptadecanoylglycerol ⇌ CMP + Diisoheptadecanoylphosphatidylglycerophosphate  (cytosol)
   Genes: 47770__SBML_DOTSBML_DOT__peg.1881

58. isoheptadecanoyl-Phosphatidylglycerophosphate phosphohydrolase, EC 3.1.3.27
   H2O + Diisoheptadecanoylphosphatidylglycerophosphate → Phosphate + H+ + Diisoheptadecanoylphosphatidylglycerol  (cytosol)

59. isoheptadecanoyl-cardiolipin synthase
   2 Diisoheptadecanoylphosphatidylglycerol → Glycerol + Isoheptadecanoylcardiolipin (B. subtilis)  (cytosol)

60. isotetradecanoyl-CDPdiacylglycerol:sn-glycerol-3-phosphate 3-phosphatidyltransferase, EC 2.7.8.5
   Glycerol-3-phosphate + CDP-1,2-diisotetradecanoylglycerol ⇌ CMP + Diisotetradecanoylphosphatidylglycerophosphate  (cytosol)
   Genes: 47770__SBML_DOTSBML_DOT__peg.1881

61. Phosphatidylglycerol synthase (n-C12:0), EC 2.7.8.5
   Glycerol-3-phosphate + CDP-1,2-didodecanoylglycerol ⇌ CMP + Phosphatidylglycerophosphate didodecanoyl  (cytosol)
   Genes: 47770__SBML_DOTSBML_DOT__peg.1881

62. Phosphatidylglycerol synthase (n-C16:1), EC 2.7.8.5
   Glycerol-3-phosphate + CDP-1,2-dihexadec-9-enoylglycerol ⇌ CMP + Phosphatidylglycerophosphate dihexadec-9-enoyl  (cytosol)
   Genes: 47770__SBML_DOTSBML_DOT__peg.1881

63. isoheptadecanoyl-glycerol-3-phosphate O-acyltransferase, EC 2.3.1.15
   Glycerol-3-phosphate + fa11coa → CoA + 1-isoheptadecanoyl-sn-glycerol 3-phosphate  (cytosol)

64. isoheptadecanoyl-1-acylglycerol-3-phosphate O-acyltransferase, EC 2.3.1.51
   fa11coa + 1-isoheptadecanoyl-sn-glycerol 3-phosphate → CoA + H+ + 1,2-diisoheptadecanoyl-sn-glycerol 3-phosphate  (cytosol)

65. isoheptadecanoyl-phosphatidate cytidylyltransferase, EC 2.7.7.41
   CTP + 1,2-diisoheptadecanoyl-sn-glycerol 3-phosphate ⇌ PPi + H+ + CDP-1,2-diisoheptadecanoylglycerol  (cytosol)
   Genes: 47770__SBML_DOTSBML_DOT__peg.126

66. isoheptadecanoyl-CDPdiacylglycerol-serine O-phosphatidyltransferase, EC 2.7.8.8
   L-Serine + CDP-1,2-diisoheptadecanoylglycerol → CMP + 2 H+ + Diisoheptadecanoylphosphatidylserine  (cytosol)

67. isoheptadecanoyl-phosphatidylserine decarboxylase, EC 4.1.1.65
   2 H+ + Diisoheptadecanoylphosphatidylserine → CO2 + Diisoheptadecanoylphosphatidylethanolamine  (cytosol)

68. isoheptadecanoyl-Diacylglycerol kinase, EC 2.7.1.107
   ADP + 1,2-diisoheptadecanoyl-sn-glycerol 3-phosphate → ATP + 1,2-Diisoheptadecanoyl-sn-glycerol  (cytosol)

69. isoheptadecanoyl-UDP-glucosyltransferase (monoglucosyl)
   UDP-glucose + 1,2-Diisoheptadecanoyl-sn-glycerol → UDP + Monoglucosyl-1,2 diisoheptadecanoylglycerol  (cytosol)

70. isoheptadecanoyl-UDP-glucosyltransferase (diglucosyl)
   UDP-glucose + Monoglucosyl-1,2 diisoheptadecanoylglycerol → UDP + Diglucosyl-1,2 diisoheptadecanoylglycerol  (cytosol)

71. isoheptadecanoyl-lipoteichoic acid synthesis (n=24), linked, unsubstituted, EC 2.7.8.12
   24 CDPglycerol + Diglucosyl-1,2 diisoheptadecanoylglycerol ⇌ 24 CMP + 24 H+ + Isoheptadecanoyllipoteichoic acid (n=24), linked, unsubstituted  (cytosol)
   Genes: 47770__SBML_DOTSBML_DOT__peg.1478

72. isoheptadecanoyl-lipoteichoic acid synthesis (n=24), linked, glucose substituted, EC 2.4.1.52
   24 UDP-glucose + Isoheptadecanoyllipoteichoic acid (n=24), linked, unsubstituted ⇌ 24 UDP + Isoheptadecanoyllipoteichoic acid (n=24), linked, glucose substituted  (cytosol)
   Genes: 47770__SBML_DOTSBML_DOT__peg.1483

73. isoheptadecanoyl-lipoteichoic acid synthesis (n=24), unlinked, D-alanine substituted
   24 ATP + 24 D-Alanine + Isoheptadecanoyllipoteichoic acid (n=24), linked, unsubstituted → 24 PPi + 24 AMP + 48 H+ + Isoheptadecanoyllipoteichoic acid (n=24), linked, D-alanine substituted  (cytosol)
   Genes: 47770__SBML_DOTSBML_DOT__peg.201

74. isoheptadecanoyl-lipoteichoic acid synthesis (n=24), linked, N-acetylglucosamine substituted, EC 2.7.8.-
   24 UDP-N-acetylglucosamine + Isoheptadecanoyllipoteichoic acid (n=24), linked, unsubstituted → 24 UDP + Isoheptadecanoyllipoteichoic acid (n=24), linked, N-acetyl-D-glucosamine  (cytosol)

75. Lysophospholipase L2 (2-acylglycerophosphotidate, n-C18:0), EC 3.1.1.5
   2 H+ + Glycerol-3-phosphate + ocdca → H2O + 2-octadecanoyl-sn-glycerol 3-phosphate  (cytosol)

76. Phospholipase A1 (phosphatidate, n-C18:0) (periplasm), EC 3.1.1.32
   H+ + ocdca + 2-octadecanoyl-sn-glycerol 3-phosphate → H2O + 1,2-dioctadecanoyl-sn-glycerol 3-phosphate  (cytosol)

77. CDP-diacylglycerol synthetase (n-C18:0), EC 2.7.7.41
   CTP + 1,2-dioctadecanoyl-sn-glycerol 3-phosphate ⇌ PPi + H+ + CDP-1,2-dioctadecanoylglycerol  (cytosol)
   Genes: 47770__SBML_DOTSBML_DOT__peg.126

78. diacylglycerol kinase (n-C18:0), EC 2.7.1.107
   ADP + 1,2-dioctadecanoyl-sn-glycerol 3-phosphate → ATP + 1,2-Diacyl-sn-glycerol dioctadecanoyl  (cytosol)

79. stearoyl-UDP-glucosyltransferase (monoglucosyl)
   UDP-glucose + 1,2-Diacyl-sn-glycerol dioctadecanoyl → UDP + Monoglucosyl-1,2 distearoylglycerol  (cytosol)

80. stearoyl-UDP-glucosyltransferase (diglucosyl)
   UDP-glucose + Monoglucosyl-1,2 distearoylglycerol → UDP + Diglucosyl-1,2 distearoylglycerol  (cytosol)

81. stearoyl-lipoteichoic acid synthesis (n=24), linked, unsubstituted, EC 2.7.8.12
   24 CDPglycerol + Diglucosyl-1,2 distearoylglycerol ⇌ 24 CMP + 24 H+ + Stearoyllipoteichoic acid (n=24), linked, unsubstituted  (cytosol)
   Genes: 47770__SBML_DOTSBML_DOT__peg.1478

82. stearoyl-lipoteichoic acid synthesis (n=24), linked, glucose substituted, EC 2.4.1.52
   24 UDP-glucose + Stearoyllipoteichoic acid (n=24), linked, unsubstituted ⇌ 24 UDP + Stearoyllipoteichoic acid (n=24), linked, glucose substituted  (cytosol)
   Genes: 47770__SBML_DOTSBML_DOT__peg.1483

83. stearoyl-lipoteichoic acid synthesis (n=24), unlinked, D-alanine substituted
   24 ATP + 24 D-Alanine + Stearoyllipoteichoic acid (n=24), linked, unsubstituted → 24 PPi + 24 AMP + 48 H+ + Stearoyllipoteichoic acid (n=24), linked, D-alanine substituted  (cytosol)
   Genes: 47770__SBML_DOTSBML_DOT__peg.201

84. stearoyl-lipoteichoic acid synthesis (n=24), linked, N-acetylglucosamine substituted, EC 2.7.8.-
   24 UDP-N-acetylglucosamine + Stearoyllipoteichoic acid (n=24), linked, unsubstituted → 24 UDP + Stearoyllipoteichoic acid (n=24), linked, N-acetyl-D-glucosamine  (cytosol)

85. anteisoheptadecanoyl-CDPdiacylglycerol-serine O-phosphatidyltransferase, EC 2.7.8.8
   L-Serine + CDP-1,2-dianteisoheptadecanoylglycerol → CMP + 2 H+ + Dianteisoheptadecanoylphosphatidylserine  (cytosol)

86. anteisoheptadecanoyl-phosphatidylserine decarboxylase, EC 4.1.1.65
   2 H+ + Dianteisoheptadecanoylphosphatidylserine → CO2 + Dianteisoheptadecanoylphosphatidylethanolamine  (cytosol)

87. anteisoheptadecanoyl-Diacylglycerol kinase, EC 2.7.1.107
   ADP + 1,2-dianteisoheptadecanoyl-sn-glycerol 3-phosphate → ATP + 1,2-Dianteisoheptadecanoyl-sn-glycerol  (cytosol)

88. anteisoheptadecanoyl-UDP-glucosyltransferase (monoglucosyl)
   UDP-glucose + 1,2-Dianteisoheptadecanoyl-sn-glycerol → UDP + Monoglucosyl-1,2 dianteisoheptadecanoylglycerol  (cytosol)

89. anteisoheptadecanoyl-UDP-glucosyltransferase (diglucosyl)
   UDP-glucose + Monoglucosyl-1,2 dianteisoheptadecanoylglycerol → UDP + Diglucosyl-1,2 dianteisoheptadecanoylglycerol  (cytosol)

90. anteisoheptadecanoyl-lipoteichoic acid synthesis (n=24), linked, unsubstituted, EC 2.7.8.12
   24 CDPglycerol + Diglucosyl-1,2 dianteisoheptadecanoylglycerol ⇌ 24 CMP + 24 H+ + Anteisoheptadecanoyllipoteichoic acid (n=24), linked, unsubstituted  (cytosol)
   Genes: 47770__SBML_DOTSBML_DOT__peg.1478

91. anteisoheptadecanoyl-lipoteichoic acid synthesis (n=24), linked, glucose substituted, EC 2.4.1.52
   24 UDP-glucose + Anteisoheptadecanoyllipoteichoic acid (n=24), linked, unsubstituted ⇌ 24 UDP + Anteisoheptadecanoyllipoteichoic acid (n=24), linked, glucose substituted  (cytosol)
   Genes: 47770__SBML_DOTSBML_DOT__peg.1483

92. anteisoheptadecanoyl-lipoteichoic acid synthesis (n=24), unlinked, D-alanine substituted
   24 ATP + 24 D-Alanine + Anteisoheptadecanoyllipoteichoic acid (n=24), linked, unsubstituted → 24 PPi + 24 AMP + 48 H+ + Anteisoheptadecanoyllipoteichoic acid (n=24), linked, D-alanine substituted  (cytosol)
   Genes: 47770__SBML_DOTSBML_DOT__peg.201

93. anteisoheptadecanoyl-lipoteichoic acid synthesis (n=24), linked, N-acetylglucosamine substituted, EC 2.7.8.-
   24 UDP-N-acetylglucosamine + Anteisoheptadecanoyllipoteichoic acid (n=24), linked, unsubstituted → 24 UDP + Anteisoheptadecanoyllipoteichoic acid (n=24), linked, N-acetyl-D-glucosamine  (cytosol)

94. 12-methyl-tetra-decanoyl-ACP:[acyl-carrier-protein] transferase, EC 2.3.1.0
   CoA + 2 H+ + 12-methyl-tetra-decanoyl-ACP ⇌ fa4coa + ACP  (cytosol)
   Genes: 47770__SBML_DOTSBML_DOT__peg.1316

95. 12-methyl-tridecanoyl-ACP:[acyl-carrier-protein] transferase, EC 2.3.1.0
   CoA + 2 H+ + 12-methyl-tridecanoyl-ACP ⇌ fa1coa + ACP  (cytosol)
   Genes: 47770__SBML_DOTSBML_DOT__peg.1316

96. 15-methyl-hexa-decanoyl-ACP:[acyl-carrier-protein] transferase, EC 2.3.1.0
   CoA + 2 H+ + 15-methyl-hexa-decanoyl-ACP ⇌ fa11coa + ACP  (cytosol)
   Genes: 47770__SBML_DOTSBML_DOT__peg.1316

97. 14-methyl-pentadecanoyl-ACP:[acyl-carrier-protein] transferase, EC 2.3.1.0
   CoA + 2 H+ + 14-methyl-pentadecanoyl-ACP ⇌ fa6coa + ACP  (cytosol)
   Genes: 47770__SBML_DOTSBML_DOT__peg.1316

98. 3-methylbutanoyl-CoA:[acyl-carrier-protein] transferase, EC 2.3.1.0
   Isovaleryl-CoA + ACP ⇌ CoA + H+ + isovaleryl-ACP  (cytosol)
   Genes: 47770__SBML_DOTSBML_DOT__peg.1316

99. 3-methylbutanoyl-ACP:malonyl-[acyl-carrier-protein] C-acyltransferase (decarboxylating), EC 2.3.1.0
   Malonyl-acyl-carrierprotein- + isovaleryl-ACP → CO2 + ACP + 5-methyl-3-oxo-hexanoyl-ACP  (cytosol)
   Genes: (47770__SBML_DOTSBML_DOT__peg.1313 or 47770__SBML_DOTSBML_DOT__peg.1314) and 47770__SBML_DOTSBML_DOT__peg.1318

100. 5-methyl-3-oxo-hexanoyl-ACP:NADP+ oxidoreductase, EC 1.1.1.0
   NADPH + H+ + 5-methyl-3-oxo-hexanoyl-ACP → NADP + 5-methyl-3-hydroxy-hexanoyl-ACP  (cytosol)

101. 5-methyl-3-hydroxy-hexanoyl-ACP hydro-lyase, EC 4.2.1.0
   5-methyl-3-hydroxy-hexanoyl-ACP → H2O + 5-methyl-trans-hex-2-enoyl-ACP  (cytosol)

102. 5-methyl-trans-hex-2-enoyl-ACP:NAD+ oxidoreductase (A-specific), EC 1.3.1.0
   NADH + H+ + 5-methyl-trans-hex-2-enoyl-ACP → NAD + 5-methyl-hexanoyl-ACP  (cytosol)
   Genes: 47770__SBML_DOTSBML_DOT__peg.1324

103. 5-methyl-hexanoyl-ACP:malonyl-[acyl-carrier-protein] C-acyltransferase (decarboxylating), EC 2.3.1.0
   Malonyl-acyl-carrierprotein- + 5-methyl-hexanoyl-ACP → CO2 + ACP + 7-methyl-3-oxo-octanoyl-ACP  (cytosol)
   Genes: (47770__SBML_DOTSBML_DOT__peg.1313 or 47770__SBML_DOTSBML_DOT__peg.1314) and 47770__SBML_DOTSBML_DOT__peg.1318

104. 7-methyl-3-oxo-octanoyl-ACP:NADP+ oxidoreductase, EC 1.1.1.0
   NADPH + H+ + 7-methyl-3-oxo-octanoyl-ACP → NADP + 7-methyl-3-hydroxy-octanoyl-ACP  (cytosol)

105. 7-methyl-3-hydroxy-octanoyl-ACP hydro-lyase, EC 4.2.1.0
   7-methyl-3-hydroxy-octanoyl-ACP → H2O + 7-methyl-trans-oct-2-enoyl-ACP  (cytosol)

106. 7-methyl-trans-oct-2-enoyl-ACP:NAD+ oxidoreductase (A-specific), EC 1.3.1.0
   NADH + H+ + 7-methyl-trans-oct-2-enoyl-ACP → NAD + 7-methyl-octanoyl-ACP  (cytosol)
   Genes: 47770__SBML_DOTSBML_DOT__peg.1324

107. 7-methyl-octanoyl-ACP:malonyl-[acyl-carrier-protein] C-acyltransferase (decarboxylating), EC 2.3.1.0
   Malonyl-acyl-carrierprotein- + 7-methyl-octanoyl-ACP → CO2 + ACP + 9-methyl-3-oxo-decanoyl-ACP  (cytosol)
   Genes: (47770__SBML_DOTSBML_DOT__peg.1313 or 47770__SBML_DOTSBML_DOT__peg.1314) and 47770__SBML_DOTSBML_DOT__peg.1318

108. 9-methyl-3-oxo-decanoyl-ACP:NADP+ oxidoreductase, EC 1.1.1.0
   NADPH + H+ + 9-methyl-3-oxo-decanoyl-ACP → NADP + 9-methyl-3-hydroxy-decanoyl-ACP  (cytosol)

109. 9-methyl-3-hydroxy-decanoyl-ACP hydro-lyase, EC 4.2.1.0
   9-methyl-3-hydroxy-decanoyl-ACP → H2O + 9-methyl-trans-dec-2-enoyl-ACP  (cytosol)

110. 9-methyl-trans-dec-2-enoyl-ACP:NAD+ oxidoreductase (A-specific), EC 1.3.1.0
   NADH + H+ + 9-methyl-trans-dec-2-enoyl-ACP → NAD + 9-methyl-decanoyl-ACP  (cytosol)
   Genes: 47770__SBML_DOTSBML_DOT__peg.1324

111. 9-methyl-decanoyl-ACP:malonyl-[acyl-carrier-protein] C-acyltransferase (decarboxylating), EC 2.3.1.0
   Malonyl-acyl-carrierprotein- + 9-methyl-decanoyl-ACP → CO2 + ACP + 11-methyl-3-oxo-dodecanoyl-ACP  (cytosol)
   Genes: (47770__SBML_DOTSBML_DOT__peg.1313 or 47770__SBML_DOTSBML_DOT__peg.1314) and 47770__SBML_DOTSBML_DOT__peg.1318

112. 11-methyl-3-oxo-dodecanoyl-ACP:NADP+ oxidoreductase, EC 1.1.1.0
   NADPH + H+ + 11-methyl-3-oxo-dodecanoyl-ACP → NADP + 11-methyl-3-hydroxy-dodecanoyl-ACP  (cytosol)

113. 11-methyl-3-hydroxy-dodecanoyl-ACP hydro-lyase, EC 4.2.1.0
   11-methyl-3-hydroxy-dodecanoyl-ACP → H2O + 11-methyl-trans-dodec-2-enoyl-ACP  (cytosol)

114. 11-methyl-trans-dodec-2-enoyl-ACP:NAD+ oxidoreductase (A-specific), EC 1.3.1.0
   NADH + H+ + 11-methyl-trans-dodec-2-enoyl-ACP → NAD + 11-methyl-dodecanoyl-ACP  (cytosol)
   Genes: 47770__SBML_DOTSBML_DOT__peg.1324

115. 11-methyl-dodecanoyl-ACP:malonyl-[acyl-carrier-protein] C-acyltransferase (decarboxylating), EC 2.3.1.0
   Malonyl-acyl-carrierprotein- + 11-methyl-dodecanoyl-ACP → CO2 + ACP + 13-methyl-3-oxo-tetra-decanoyl-ACP  (cytosol)
   Genes: (47770__SBML_DOTSBML_DOT__peg.1313 or 47770__SBML_DOTSBML_DOT__peg.1314) and 47770__SBML_DOTSBML_DOT__peg.1318

116. 13-methyl-3-oxo-tetra-decanoyl-ACP:NADP+ oxidoreductase, EC 1.1.1.0
   NADPH + H+ + 13-methyl-3-oxo-tetra-decanoyl-ACP → NADP + 13-methyl-3-hydroxy-tetra-decanoyl-ACP  (cytosol)

117. 13-methyl-3-hydroxy-tetra-decanoyl-ACP hydro-lyase, EC 4.2.1.0
   13-methyl-3-hydroxy-tetra-decanoyl-ACP → H2O + 13-methyl-trans-tetra-dec-2-enoyl-ACP  (cytosol)

118. 13-methyl-trans-tetra-dec-2-enoyl-ACP:NAD+ oxidoreductase (A-specific), EC 1.3.1.0
   NADH + H+ + 13-methyl-trans-tetra-dec-2-enoyl-ACP → NAD + 13-methyl-tetra-decanoyl-ACP  (cytosol)
   Genes: 47770__SBML_DOTSBML_DOT__peg.1324

119. 13-methyl-tetra-decanoyl-ACP:malonyl-[acyl-carrier-protein] C-acyltransferase (decarboxylating), EC 2.3.1.0
   Malonyl-acyl-carrierprotein- + 13-methyl-tetra-decanoyl-ACP → CO2 + ACP + 15-methyl-3-oxo-hexa-decanoyl-ACP  (cytosol)
   Genes: (47770__SBML_DOTSBML_DOT__peg.1313 or 47770__SBML_DOTSBML_DOT__peg.1314) and 47770__SBML_DOTSBML_DOT__peg.1318

120. 15-methyl-3-oxo-hexa-decanoyl-ACP:NADP+ oxidoreductase, EC 1.1.1.0
   NADPH + H+ + 15-methyl-3-oxo-hexa-decanoyl-ACP → NADP + 15-methyl-3-hydroxy-hexa-decanoyl-ACP  (cytosol)

121. 15-methyl-3-hydroxy-hexa-decanoyl-ACP hydro-lyase, EC 4.2.1.0
   15-methyl-3-hydroxy-hexa-decanoyl-ACP → H2O + 15-methyl-trans-hexa-dec-2-enoyl-ACP  (cytosol)

122. 15-methyl-trans-hexa-dec-2-enoyl-ACP:NAD+ oxidoreductase (A-specific), EC 1.3.1.0
   NADH + H+ + 15-methyl-trans-hexa-dec-2-enoyl-ACP → NAD + 15-methyl-hexa-decanoyl-ACP  (cytosol)
   Genes: 47770__SBML_DOTSBML_DOT__peg.1324

123. 4-methyl-3-oxo-hexanoyl-ACP:NADP+ oxidoreductase, EC 1.1.1.0
   NADPH + H+ + 4-methyl-3-oxo-hexanoyl-ACP → NADP + 4-methyl-3-hydroxy-hexanoyl-ACP  (cytosol)

124. 4-methyl-3-hydroxy-hexanoyl-ACP hydro-lyase, EC 4.2.1.0
   4-methyl-3-hydroxy-hexanoyl-ACP → H2O + 4-methyl-trans-hex-2-enoyl-ACP  (cytosol)

125. 4-methyl-trans-hex-2-enoyl-ACP:NAD+ oxidoreductase (A-specific), EC 1.3.1.0
   NADH + H+ + 4-methyl-trans-hex-2-enoyl-ACP → NAD + 4-methyl-hexanoyl-ACP  (cytosol)
   Genes: 47770__SBML_DOTSBML_DOT__peg.1324

126. 4-methyl-hexanoyl-ACP:malonyl-[acyl-carrier-protein] C-acyltransferase (decarboxylating), EC 2.3.1.0
   Malonyl-acyl-carrierprotein- + 4-methyl-hexanoyl-ACP → CO2 + ACP + 6-methyl-3-oxo-octanoyl-ACP  (cytosol)
   Genes: (47770__SBML_DOTSBML_DOT__peg.1313 or 47770__SBML_DOTSBML_DOT__peg.1314) and 47770__SBML_DOTSBML_DOT__peg.1318

127. 6-methyl-3-oxo-octanoyl-ACP:NADP+ oxidoreductase, EC 1.1.1.0
   NADPH + H+ + 6-methyl-3-oxo-octanoyl-ACP → NADP + 6-methyl-3-hydroxy-octanoyl-ACP  (cytosol)

128. 6-methyl-3-hydroxy-octanoyl-ACP hydro-lyase, EC 4.2.1.0
   6-methyl-3-hydroxy-octanoyl-ACP → H2O + 6-methyl-trans-oct-2-enoyl-ACP  (cytosol)

129. 6-methyl-trans-oct-2-enoyl-ACP:NAD+ oxidoreductase (A-specific), EC 1.3.1.0
   NADH + H+ + 6-methyl-trans-oct-2-enoyl-ACP → NAD + 6-methyl-octanoyl-ACP  (cytosol)
   Genes: 47770__SBML_DOTSBML_DOT__peg.1324

130. 6-methyl-octanoyl-ACP:malonyl-[acyl-carrier-protein] C-acyltransferase (decarboxylating), EC 2.3.1.0
   Malonyl-acyl-carrierprotein- + 6-methyl-octanoyl-ACP → CO2 + ACP + 8-methyl-3-oxo-decanoyl-ACP  (cytosol)
   Genes: (47770__SBML_DOTSBML_DOT__peg.1313 or 47770__SBML_DOTSBML_DOT__peg.1314) and 47770__SBML_DOTSBML_DOT__peg.1318

131. 8-methyl-3-oxo-decanoyl-ACP:NADP+ oxidoreductase, EC 1.1.1.0
   NADPH + H+ + 8-methyl-3-oxo-decanoyl-ACP → NADP + 8-methyl-3-hydroxy-decanoyl-ACP  (cytosol)

132. 8-methyl-3-hydroxy-decanoyl-ACP hydro-lyase, EC 4.2.1.0
   8-methyl-3-hydroxy-decanoyl-ACP → H2O + 8-methyl-trans-dec-2-enoyl-ACP  (cytosol)

133. 8-methyl-trans-dec-2-enoyl-ACP:NAD+ oxidoreductase (A-specific), EC 1.3.1.0
   NADH + H+ + 8-methyl-trans-dec-2-enoyl-ACP → NAD + 8-methyl-decanoyl-ACP  (cytosol)
   Genes: 47770__SBML_DOTSBML_DOT__peg.1324

134. 8-methyl-decanoyl-ACP:malonyl-[acyl-carrier-protein] C-acyltransferase (decarboxylating), EC 2.3.1.0
   Malonyl-acyl-carrierprotein- + 8-methyl-decanoyl-ACP → CO2 + ACP + 10-methyl-3-oxo-dodecanoyl-ACP  (cytosol)
   Genes: (47770__SBML_DOTSBML_DOT__peg.1313 or 47770__SBML_DOTSBML_DOT__peg.1314) and 47770__SBML_DOTSBML_DOT__peg.1318